NP_bin_11_pep (JianfengLiu1/Biohydrogen_GEMs_iMeta): Galactose metabolism
Organism: an organism or community that the file does not name
4 reactions and 3 genes.
The model file names no subsystems; reactions are grouped by the subsystem or pathway that their identifiers have in BiGG, VMH, KEGG or MetaCyc, so a group may be only a fragment of its pathway.

1. Galactose-6-phosphate isomerase (GAL6PI)
   D-Galactose 6-phosphate <=> D-Tagatose 6-phosphate  (cytosol)
   Genes: NP_bin_11_GM000324

2. CT6PT
   CTP + D-Tagatose 6-phosphate => CDP + H+ + D-Tagatose 1,6-biphosphate  (cytosol)
   Genes: NP_bin_11_GM000043 or NP_bin_11_GM000625

3. UT6PT
   D-Tagatose 6-phosphate + UTP => H+ + D-Tagatose 1,6-biphosphate + UDP  (cytosol)
   Genes: NP_bin_11_GM000043 or NP_bin_11_GM000625

4. Galactose 1 phosphate uridylyltransferase (GALT), EC 2.7.7.10, 2.7.7.64
   Alpha-D-Galactose 1-phosphate + H+ + UTP <=> Diphosphate + UDPgalactose  (cytosol)